Pathway: Glycine, serine and threonine metabolism - Acetobacter pasteurianus IFO 3283-12
KEGG pathway apg00260
Organism: Acetobacter pasteurianus IFO 3283-12 (Prokaryotes > Bacteria > Alphaproteobacteria > Acetobacter)
Derived from the reference map by orthology, which does not show that the pathway is active here.
Only part of this genome's gene assignments is listed here.
Class: Metabolism > Amino acid metabolism

Serine is derived from 3-phospho-D-glycerate, an intermediate of glycolysis, and glycine is derived from serine. Threonine is an essential amino acid, which animals cannot synthesize. In bacteria and plants, threonine is derived from aspartate.

Threonine biosynthesis, aspartate => homoserine => threonine (module M00018, complete in this genome)
Step 1: L-Aspartate => 4-Phospho-L-aspartate. ATP + L-Aspartate <=> ADP + 4-Phospho-L-aspartate (R00480, EC 2.7.2.4). Catalysed by aspartate kinase: APA12_11270.
Step 2: 4-Phospho-L-aspartate => L-Aspartate 4-semialdehyde. L-Aspartate 4-semialdehyde + Orthophosphate + NADP+ <=> 4-Phospho-L-aspartate + NADPH + H+ (R02291, EC 1.2.1.11). Catalysed by aspartate-semialdehyde dehydrogenase: APA12_00300.
Step 3: L-Aspartate 4-semialdehyde <=> L-Homoserine. L-Homoserine + NAD+ <=> L-Aspartate 4-semialdehyde + NADH + H+ (R01773, EC 1.1.1.3). Catalysed by homoserine dehydrogenase: APA12_21340. Alternatively: L-Homoserine + NADP+ <=> L-Aspartate 4-semialdehyde + NADPH + H+ (R01775, EC 1.1.1.3). Catalysed by homoserine dehydrogenase: APA12_21340.
Step 4: L-Homoserine => O-Phospho-L-homoserine. ATP + L-Homoserine <=> ADP + O-Phospho-L-homoserine (R01771, EC 2.7.1.39). Catalysed by homoserine kinase type II: APA12_19760.
Step 5: O-Phospho-L-homoserine => L-Threonine. O-Phospho-L-homoserine + H2O <=> L-Threonine + Orthophosphate (R01466, EC 4.2.3.1). Catalysed by threonine synthase: APA12_16770.

Serine biosynthesis, glycerate-3P => serine (module M00020, complete in this genome)
Step 1: 3-Phospho-D-glycerate <=> 3-Phosphonooxypyruvate. 3-Phospho-D-glycerate + NAD+ <=> 3-Phosphonooxypyruvate + NADH + H+ (R01513, EC 1.1.1.95). Catalysed by D-3-phosphoglycerate dehydrogenase / 2-oxoglutarate reductase: APA12_11910.
Step 2: 3-Phosphonooxypyruvate <=> O-Phospho-L-serine. O-Phospho-L-serine + 2-Oxoglutarate <=> 3-Phosphonooxypyruvate + L-Glutamate (R04173, EC 2.6.1.52). Catalysed by phosphoserine aminotransferase: APA12_00230.
Step 3: O-Phospho-L-serine => L-Serine. O-Phospho-L-serine + H2O <=> L-Serine + Orthophosphate (R00582, EC 3.1.3.3). Catalysed by phosphoserine phosphatase: APA12_19290.

Glycine cleavage system (module M00621, complete in this genome)
Step 1: Glycine + Lipoylprotein <=> [Protein]-S8-aminomethyldihydrolipoyllysine + CO2 (R03425, EC 1.4.4.2). Catalysed by glycine cleavage system P protein (glycine dehydrogenase): APA12_24220.
Step 2: [Protein]-S8-aminomethyldihydrolipoyllysine + Tetrahydrofolate <=> Dihydrolipoylprotein + 5,10-Methylenetetrahydrofolate + Ammonia (R04125, EC 2.1.2.10). Catalysed by glycine cleavage system T protein (aminomethyltransferase): APA12_24240.
Step 3: Dihydrolipoylprotein => Lipoylprotein. Dihydrolipoylprotein + NAD+ <=> Lipoylprotein + NADH + H+ (R03815, EC 1.8.1.4). Catalysed by dihydrolipoyl dehydrogenase: APA12_07680, APA12_12150.
Step 4: From the substrate of step 2: Glycine + Tetrahydrofolate => Ammonia + 5,10-Methylenetetrahydrofolate. Glycine + Tetrahydrofolate + NAD+ <=> 5,10-Methylenetetrahydrofolate + Ammonia + CO2 + NADH + H+ (R01221, EC 1.4.1.27). Catalysed by glycine cleavage system P protein (glycine dehydrogenase): APA12_24220; dihydrolipoyl dehydrogenase: APA12_07680, APA12_12150; glycine cleavage system T protein (aminomethyltransferase): APA12_24240.

Further reactions
Glycine <=> L-Serine. 5,10-Methylenetetrahydrofolate + Glycine + H2O <=> Tetrahydrofolate + L-Serine (R00945, EC 2.1.2.1). Catalysed by glycine hydroxymethyltransferase: APA12_19360.
L-Serine => Pyruvate. L-Serine <=> Pyruvate + Ammonia (R00220, EC 4.3.1.19). Catalysed by threonine dehydratase: APA12_09850.
Betaine aldehyde => Betaine. Betaine aldehyde + NAD+ + H2O <=> Betaine + NADH + 2 H+ (R02565, EC 1.2.1.8). Catalysed by betaine-aldehyde dehydrogenase: APA12_05810.
Betaine aldehyde => Betaine. Betaine aldehyde + NADP+ + H2O <=> Betaine + NADPH + 2 H+ (R02566, EC 1.2.1.8). Catalysed by betaine-aldehyde dehydrogenase: APA12_05810.
L-Threonine <=> Glycine. L-Threonine <=> Glycine + Acetaldehyde (R00751, EC 4.1.2.48). Catalysed by threonine aldolase: APA12_03700.
Glycine => 5-Aminolevulinate. Succinyl-CoA + Glycine <=> 5-Aminolevulinate + CoA + CO2 (R00830, EC 2.3.1.37). Catalysed by 5-aminolevulinate synthase: APA12_00410.
Glycine <=> L-Allothreonine. L-Allothreonine <=> Glycine + Acetaldehyde (R06171, EC 4.1.2.48). Catalysed by threonine aldolase: APA12_03700.
L-Allothreonine => L-2-Amino-3-oxobutanoic acid. L-Allothreonine + NADP+ <=> L-2-Amino-3-oxobutanoic acid + NADPH + H+ (R10851, EC 1.1.1.381). Catalysed by 3-hydroxy acid dehydrogenase / malonic semialdehyde reductase: APA12_05540.
L-Threonine => 2-Oxobutanoate. L-Threonine <=> 2-Oxobutanoate + Ammonia (R00996, EC 4.3.1.19). Catalysed by threonine dehydratase: APA12_09850.
L-Serine => Phosphatidylserine. CDP-diacylglycerol + L-Serine <=> CMP + Phosphatidylserine (R01800, EC 2.7.8.8). Catalysed by CDP-diacylglycerol---serine O-phosphatidyltransferase: APA12_07820.
L-Serine => L-Tryptophan. L-Serine + Indoleglycerol phosphate <=> L-Tryptophan + D-Glyceraldehyde 3-phosphate + H2O (R02722, EC 4.2.1.20). Catalysed by tryptophan synthase alpha chain: APA12_03120; tryptophan synthase beta chain: APA12_03110.
D-Glycerate => 2-Phospho-D-glycerate. D-Glycerate + ATP <=> 2-Phospho-D-glycerate + ADP (R08572, EC 2.7.1.165). Catalysed by glycerate 2-kinase: APA12_00840, APA12_05700.
2-Phospho-D-glycerate <=> 3-Phospho-D-glycerate (R01518, EC 5.4.2.12). Catalysed by 2,3-bisphosphoglycerate-independent phosphoglycerate mutase: APA12_09840.

Modules complete in this genome
Serine biosynthesis, glycerate-3P => serine (M00020)
Threonine biosynthesis, aspartate => homoserine => threonine (M00018)
Glycine cleavage system (M00621)
